Pathway: Biosynthesis of amino acids - Synechococcus sp. LA31
KEGG pathway synl01230
Organism: Synechococcus sp. LA31 (Prokaryotes > Bacteria > Cyanobacteriota > Synechococcus)
Projected from a reference pathway through KEGG orthologs, so not all of it need apply to this organism.
Only part of this genome's gene assignments is listed here.
Class: Pathway map

This map presents a modular architecture of the biosynthesis pathways of twenty amino acids, which may be viewed as consisting of the core part and its extensions. The core part is the KEGG module for conversion of three-carbon compounds from glyceraldehyde-3P to pyruvate, together with the pathways around serine and glycine. This KEGG module is the most conserved one in the KEGG MODULE database and is found in almost all the completely sequenced genomes. The extensions are the pathways containing the reaction modules RM001, RM033, RM032, and RM002 for biosynthesis of branched-chain amino acids (left) and basic amino acids (bottom), and the pathways for biosynthesis of histidine and aromatic amino acids (top right). It is interesting to note that the so-called essential amino acids that cannot be synthesized in human and other organisms generally appear in these extensions. Furthermore, the bottom extension of basic amino acids appears to be most divergent containing multiple pathways for lysine biosynthesis and multiple gene sets for arginine biosynthesis.

Valine/isoleucine biosynthesis, pyruvate => valine / 2-oxobutanoate => isoleucine (module M00019, complete in this genome):
1. Pyruvate => (S)-2-Acetolactate. (S)-2-Acetolactate + CO2 <=> 2 Pyruvate (R00226, EC 2.2.1.6). Catalysed by acetolactate synthase I/II/III large subunit: alsS (KJJ24_01230), ilvB (KJJ24_02860); acetolactate synthase I/III small subunit: ilvN (KJJ24_00395).
2. (S)-2-Acetolactate <=> 3-Hydroxy-3-methyl-2-oxobutanoic acid (R05071, EC 1.1.1.86). Catalysed by ketol-acid reductoisomerase: ilvC (KJJ24_08055).
3. 3-Hydroxy-3-methyl-2-oxobutanoic acid => (R)-2,3-Dihydroxy-3-methylbutanoate. (R)-2,3-Dihydroxy-3-methylbutanoate + NADP+ <=> 3-Hydroxy-3-methyl-2-oxobutanoic acid + NADPH + H+ (R04440, EC 1.1.1.86). Catalysed by ketol-acid reductoisomerase: ilvC.
- Alternative to steps 2-3: (S)-2-Acetolactate => (R)-2,3-Dihydroxy-3-methylbutanoate. (R)-2,3-Dihydroxy-3-methylbutanoate + NADP+ <=> (S)-2-Acetolactate + NADPH + H+ (R04439, EC 1.1.1.86). Catalysed by ketol-acid reductoisomerase: ilvC.
4. (R)-2,3-Dihydroxy-3-methylbutanoate => 3-Methyl-2-oxobutanoic acid. (R)-2,3-Dihydroxy-3-methylbutanoate <=> 3-Methyl-2-oxobutanoic acid + H2O (R04441, EC 4.2.1.9). Catalysed by dihydroxy-acid dehydratase: ilvD (KJJ24_03940).
5. 3-Methyl-2-oxobutanoic acid <=> L-Valine. L-Valine + 2-Oxoglutarate <=> 3-Methyl-2-oxobutanoic acid + L-Glutamate (R01214, EC 2.6.1.42). Catalysed by branched-chain amino acid aminotransferase: KJJ24_04310.
6. New starting compound: 2-Oxobutanoate => (S)-2-Aceto-2-hydroxybutanoate. Pyruvate + 2-Oxobutanoate <=> (S)-2-Aceto-2-hydroxybutanoate + CO2 (R08648, EC 2.2.1.6). Catalysed by acetolactate synthase I/II/III large subunit: alsS, ilvB; acetolactate synthase I/III small subunit: ilvN.
7. (S)-2-Aceto-2-hydroxybutanoate <=> (R)-3-Hydroxy-3-methyl-2-oxopentanoate (R05069, EC 1.1.1.86). Catalysed by ketol-acid reductoisomerase: ilvC.
8. (R)-3-Hydroxy-3-methyl-2-oxopentanoate => (R)-2,3-Dihydroxy-3-methylpentanoate. (R)-2,3-Dihydroxy-3-methylpentanoate + NADP+ <=> (R)-3-Hydroxy-3-methyl-2-oxopentanoate + NADPH + H+ (R05068, EC 1.1.1.86). Catalysed by ketol-acid reductoisomerase: ilvC.
9. (R)-2,3-Dihydroxy-3-methylpentanoate => (S)-3-Methyl-2-oxopentanoic acid. (R)-2,3-Dihydroxy-3-methylpentanoate <=> (S)-3-Methyl-2-oxopentanoic acid + H2O (R05070, EC 4.2.1.9). Catalysed by dihydroxy-acid dehydratase: ilvD.
10. (S)-3-Methyl-2-oxopentanoic acid <=> L-Isoleucine. L-Isoleucine + 2-Oxoglutarate <=> (S)-3-Methyl-2-oxopentanoic acid + L-Glutamate (R02199, EC 2.6.1.42). Catalysed by branched-chain amino acid aminotransferase: KJJ24_04310.

Lysine biosynthesis, DAP aminotransferase pathway, aspartate => lysine (module M00527, complete in this genome):
1. L-Aspartate => 4-Phospho-L-aspartate. ATP + L-Aspartate <=> ADP + 4-Phospho-L-aspartate (R00480, EC 2.7.2.4). Catalysed by aspartate kinase: KJJ24_11585.
2. 4-Phospho-L-aspartate => L-Aspartate 4-semialdehyde. L-Aspartate 4-semialdehyde + Orthophosphate + NADP+ <=> 4-Phospho-L-aspartate + NADPH + H+ (R02291, EC 1.2.1.11). Catalysed by aspartate-semialdehyde dehydrogenase: KJJ24_11950.
3. L-Aspartate 4-semialdehyde => (2S,4S)-4-Hydroxy-2,3,4,5-tetrahydrodipicolinate. L-Aspartate 4-semialdehyde + Pyruvate <=> (2S,4S)-4-Hydroxy-2,3,4,5-tetrahydrodipicolinate + H2O (R10147, EC 4.3.3.7). Catalysed by 4-hydroxy-tetrahydrodipicolinate synthase: dapA (KJJ24_11955).
4. (2S,4S)-4-Hydroxy-2,3,4,5-tetrahydrodipicolinate => 2,3,4,5-Tetrahydrodipicolinate. 2,3,4,5-Tetrahydrodipicolinate + NAD+ + H2O <=> (2S,4S)-4-Hydroxy-2,3,4,5-tetrahydrodipicolinate + NADH + H+ (R04198, EC 1.17.1.8). Catalysed by 4-hydroxy-tetrahydrodipicolinate reductase: dapB (KJJ24_05695). Alternatively: 2,3,4,5-Tetrahydrodipicolinate + NADP+ + H2O <=> (2S,4S)-4-Hydroxy-2,3,4,5-tetrahydrodipicolinate + NADPH + H+ (R04199, EC 1.17.1.8). Catalysed by 4-hydroxy-tetrahydrodipicolinate reductase: dapB.
5. 2,3,4,5-Tetrahydrodipicolinate => LL-2,6-Diaminoheptanedioate. LL-2,6-Diaminoheptanedioate + 2-Oxoglutarate <=> 2,3,4,5-Tetrahydrodipicolinate + L-Glutamate + H2O (R07613, EC 2.6.1.83). Catalysed by LL-diaminopimelate aminotransferase: KJJ24_10035.
6. LL-2,6-Diaminoheptanedioate <=> meso-2,6-Diaminoheptanedioate (R02735, EC 5.1.1.7). Catalysed by diaminopimelate epimerase: dapF (KJJ24_04390).
7. meso-2,6-Diaminoheptanedioate => L-Lysine. meso-2,6-Diaminoheptanedioate <=> L-Lysine + CO2 (R00451, EC 4.1.1.20). Catalysed by diaminopimelate decarboxylase: lysA (KJJ24_07045).

Glycolysis, core module involving three-carbon compounds (module M00002, complete in this genome):
1. Glycerone phosphate <=> D-Glyceraldehyde 3-phosphate. D-Glyceraldehyde 3-phosphate <=> Glycerone phosphate (R01015, EC 5.3.1.1). Catalysed by triosephosphate isomerase (TIM): tpiA (KJJ24_05720).
2. D-Glyceraldehyde 3-phosphate <=> 3-Phospho-D-glyceroyl phosphate. D-Glyceraldehyde 3-phosphate + Orthophosphate + NAD+ <=> 3-Phospho-D-glyceroyl phosphate + NADH + H+ (R01061, EC 1.2.1.12, 1.2.1.59). Catalysed by glyceraldehyde 3-phosphate dehydrogenase (phosphorylating): gap (KJJ24_07090); glyceraldehyde-3-phosphate dehydrogenase (NAD(P)+) (phosphorylating): gap (KJJ24_11755). Alternatively: D-Glyceraldehyde 3-phosphate + Orthophosphate + NADP+ <=> 3-Phospho-D-glyceroyl phosphate + NADPH + H+ (R01063, EC 1.2.1.59). Catalysed by glyceraldehyde-3-phosphate dehydrogenase (NAD(P)+) (phosphorylating): gap.
3. 3-Phospho-D-glyceroyl phosphate <=> 3-Phospho-D-glycerate. ATP + 3-Phospho-D-glycerate <=> ADP + 3-Phospho-D-glyceroyl phosphate (R01512, EC 2.7.2.3). Catalysed by phosphoglycerate kinase: KJJ24_12945.
4. 3-Phospho-D-glycerate <=> 2-Phospho-D-glycerate. 2-Phospho-D-glycerate <=> 3-Phospho-D-glycerate (R01518, EC 5.4.2.12). Catalysed by 2,3-bisphosphoglycerate-independent phosphoglycerate mutase: gpmI (KJJ24_14480).
5. 2-Phospho-D-glycerate <=> Phosphoenolpyruvate. 2-Phospho-D-glycerate <=> Phosphoenolpyruvate + H2O (R00658, EC 4.2.1.11). Catalysed by enolase 1/2/3: eno (KJJ24_12820).
6. Phosphoenolpyruvate => Pyruvate. ATP + Pyruvate <=> ADP + Phosphoenolpyruvate (R00200, EC 2.7.1.40). Catalysed by pyruvate kinase: pyk (KJJ24_04790).

Threonine biosynthesis, aspartate => homoserine => threonine (module M00018, complete in this genome):
1. L-Aspartate => 4-Phospho-L-aspartate. Reaction R00480 (KJJ24_11585), as in step 1 of module M00527.
2. 4-Phospho-L-aspartate => L-Aspartate 4-semialdehyde. Reaction R02291 (KJJ24_11950), as in step 2 of module M00527.
3. L-Aspartate 4-semialdehyde => L-Homoserine. L-Homoserine + NAD+ <=> L-Aspartate 4-semialdehyde + NADH + H+ (R01773, EC 1.1.1.3). Catalysed by homoserine dehydrogenase: KJJ24_07490. Alternatively: L-Homoserine + NADP+ <=> L-Aspartate 4-semialdehyde + NADPH + H+ (R01775, EC 1.1.1.3). Catalysed by homoserine dehydrogenase: KJJ24_07490.
4. L-Homoserine => O-Phospho-L-homoserine. ATP + L-Homoserine <=> ADP + O-Phospho-L-homoserine (R01771, EC 2.7.1.39). Catalysed by homoserine kinase: KJJ24_03245.
5. O-Phospho-L-homoserine => L-Threonine. O-Phospho-L-homoserine + H2O <=> L-Threonine + Orthophosphate (R01466, EC 4.2.3.1). Catalysed by threonine synthase: KJJ24_05330, KJJ24_11620.

Ornithine biosynthesis, glutamate => ornithine (module M00028, complete in this genome):
1. L-Glutamate => N-Acetyl-L-glutamate. Acetyl-CoA + L-Glutamate <=> CoA + N-Acetyl-L-glutamate (R00259, EC 2.3.1.1). Catalysed by glutamate N-acetyltransferase / amino-acid N-acetyltransferase: argJ (KJJ24_12775).
2. N-Acetyl-L-glutamate => N-Acetyl-L-glutamate 5-phosphate. ATP + N-Acetyl-L-glutamate <=> ADP + N-Acetyl-L-glutamate 5-phosphate (R02649, EC 2.7.2.8). Catalysed by acetylglutamate kinase: argB (KJJ24_03020).
3. N-Acetyl-L-glutamate 5-phosphate => N-Acetyl-L-glutamate 5-semialdehyde. N-Acetyl-L-glutamate 5-semialdehyde + Orthophosphate + NADP+ <=> N-Acetyl-L-glutamate 5-phosphate + NADPH + H+ (R03443, EC 1.2.1.38). Catalysed by N-acetyl-gamma-glutamyl-phosphate reductase: argC (KJJ24_04435).
4. N-Acetyl-L-glutamate 5-semialdehyde => N-Acetylornithine. N-Acetylornithine + 2-Oxoglutarate <=> N-Acetyl-L-glutamate 5-semialdehyde + L-Glutamate (R02283, EC 2.6.1.11). Catalysed by acetylornithine/N-succinyldiaminopimelate aminotransferase: KJJ24_07955.
5. N-Acetylornithine => L-Ornithine. N-Acetylornithine + L-Glutamate <=> L-Ornithine + N-Acetyl-L-glutamate (R02282, EC 2.3.1.35). Catalysed by glutamate N-acetyltransferase / amino-acid N-acetyltransferase: argJ.

Pentose phosphate pathway, non-oxidative phase, fructose-6P => ribose-5P (module M00007, complete in this genome):
1. D-Fructose 6-phosphate + D-Glyceraldehyde 3-phosphate <=> D-Erythrose 4-phosphate + D-Xylulose 5-phosphate (R01067, EC 2.2.1.1). Catalysed by transketolase: tkt (KJJ24_11030).
2. D-Erythrose 4-phosphate + D-Fructose 6-phosphate <=> Sedoheptulose 7-phosphate + D-Glyceraldehyde 3-phosphate. Sedoheptulose 7-phosphate + D-Glyceraldehyde 3-phosphate <=> D-Erythrose 4-phosphate + D-Fructose 6-phosphate (R08575, EC 2.2.1.2). Catalysed by transaldolase: KJJ24_02910, KJJ24_06185.
3. Sedoheptulose 7-phosphate + D-Glyceraldehyde 3-phosphate <=> D-Ribose 5-phosphate + D-Xylulose 5-phosphate (R01641, EC 2.2.1.1). Catalysed by transketolase: tkt.
4. D-Xylulose 5-phosphate <=> D-Ribulose 5-phosphate. D-Ribulose 5-phosphate <=> D-Xylulose 5-phosphate (R01529, EC 5.1.3.1). Catalysed by ribulose-phosphate 3-epimerase: KJJ24_03900.
5. D-Ribulose 5-phosphate <=> D-Ribose 5-phosphate. D-Ribose 5-phosphate <=> D-Ribulose 5-phosphate (R01056, EC 5.3.1.6). Catalysed by ribose 5-phosphate isomerase A: rpiA (KJJ24_14105).

Citrate cycle, first carbon oxidation, oxaloacetate => 2-oxoglutarate (module M00010, complete in this genome):
1. Oxaloacetate + Acetyl-CoA => Citrate. Citrate + CoA <=> Acetyl-CoA + H2O + Oxaloacetate (R00351, EC 2.3.3.5). Catalysed by 2-methylcitrate synthase: KJJ24_13250.
2. Citrate => Isocitrate. Citrate <=> cis-Aconitate + H2O (R01325, EC 4.2.1.3). Catalysed by aconitate hydratase 2 / 2-methylisocitrate dehydratase: acnB (KJJ24_12105). Then: Isocitrate <=> cis-Aconitate + H2O (R01900, EC 4.2.1.3). Catalysed by aconitate hydratase 2 / 2-methylisocitrate dehydratase: acnB. Alternatively: Citrate <=> Isocitrate (R01324, EC 4.2.1.3). Catalysed by aconitate hydratase 2 / 2-methylisocitrate dehydratase: acnB.
3. Isocitrate => 2-Oxoglutarate. Isocitrate + NADP+ <=> Oxalosuccinate + NADPH + H+ (R01899, EC 1.1.1.42). Catalysed by isocitrate dehydrogenase: KJJ24_10785. Then: Oxalosuccinate <=> 2-Oxoglutarate + CO2 (R00268, EC 1.1.1.42). Catalysed by isocitrate dehydrogenase: KJJ24_10785. Alternatively: Isocitrate + NADP+ <=> 2-Oxoglutarate + CO2 + NADPH + H+ (R00267, EC 1.1.1.42). Catalysed by isocitrate dehydrogenase: KJJ24_10785.

Proline biosynthesis, glutamate => proline (module M00015, complete in this genome):
1. L-Glutamate => L-Glutamyl 5-phosphate. ATP + L-Glutamate <=> ADP + L-Glutamyl 5-phosphate (R00239, EC 2.7.2.11). Catalysed by glutamate 5-kinase: proB (KJJ24_05275).
2. L-Glutamyl 5-phosphate => L-Glutamate 5-semialdehyde. L-Glutamate 5-semialdehyde + Orthophosphate + NADP+ <=> L-Glutamyl 5-phosphate + NADPH + H+ (R03313, EC 1.2.1.41). Catalysed by glutamate-5-semialdehyde dehydrogenase: KJJ24_03200.
3. L-Glutamate 5-semialdehyde => (S)-1-Pyrroline-5-carboxylate. L-Glutamate 5-semialdehyde <=> (S)-1-Pyrroline-5-carboxylate + H2O (R03314). Non-enzymatic.
4. (S)-1-Pyrroline-5-carboxylate => L-Proline. L-Proline + NADP+ <=> (S)-1-Pyrroline-5-carboxylate + NADPH + H+ (R01251, EC 1.5.1.2). Catalysed by pyrroline-5-carboxylate reductase: proC (KJJ24_13875).

Arginine biosynthesis, ornithine => arginine (module M00844, complete in this genome):
1. Carbamoyl phosphate + L-Ornithine => L-Citrulline. Carbamoyl phosphate + L-Ornithine <=> Orthophosphate + L-Citrulline (R01398, EC 2.1.3.3). Catalysed by ornithine carbamoyltransferase: argF (KJJ24_14865).
2. L-Citrulline + L-Aspartate => N-(L-Arginino)succinate. ATP + L-Citrulline + L-Aspartate <=> AMP + Diphosphate + N-(L-Arginino)succinate (R01954, EC 6.3.4.5). Catalysed by argininosuccinate synthase: KJJ24_12025.
3. N-(L-Arginino)succinate => L-Arginine + Fumarate. N-(L-Arginino)succinate <=> Fumarate + L-Arginine (R01086, EC 4.3.2.1). Catalysed by argininosuccinate lyase: argH (KJJ24_11685).

Cysteine biosynthesis, serine => cysteine (module M00021, complete in this genome):
1. L-Serine => O-Acetyl-L-serine. L-Serine + Acetyl-CoA <=> O-Acetyl-L-serine + CoA (R00586, EC 2.3.1.30). Catalysed by serine O-acetyltransferase: cysE (KJJ24_11265).
2. O-Acetyl-L-serine + Hydrogen sulfide => L-Cysteine. O-Acetyl-L-serine + Hydrogen sulfide <=> L-Cysteine + Acetate (R00897, EC 2.5.1.47). Catalysed by cysteine synthase: cysK (KJJ24_05740), KJJ24_11080.

Histidine biosynthesis, PRPP => histidine (module M00026, partly present):
1. 5-Phospho-alpha-D-ribose 1-diphosphate => 1-(5-Phospho-D-ribosyl)-ATP. 1-(5-Phospho-D-ribosyl)-ATP + Diphosphate <=> ATP + 5-Phospho-alpha-D-ribose 1-diphosphate (R01071, EC 2.4.2.17). Catalysed by ATP phosphoribosyltransferase: KJJ24_02090.
2. 1-(5-Phospho-D-ribosyl)-ATP => Phosphoribosyl-AMP. 1-(5-Phospho-D-ribosyl)-ATP + H2O <=> Phosphoribosyl-AMP + Diphosphate (R04035, EC 3.6.1.31). Catalysed by phosphoribosyl-AMP cyclohydrolase / phosphoribosyl-ATP pyrophosphohydrolase: KJJ24_00850.
3. Phosphoribosyl-AMP => 5-(5-Phospho-D-ribosylaminoformimino)-1-(5-phosphoribosyl)-imidazole-4-carboxamide. Phosphoribosyl-AMP + H2O <=> 5-(5-Phospho-D-ribosylaminoformimino)-1-(5-phosphoribosyl)-imidazole-4-carboxamide (R04037, EC 3.5.4.19). Catalysed by phosphoribosyl-AMP cyclohydrolase / phosphoribosyl-ATP pyrophosphohydrolase: KJJ24_00850.
4. 5-(5-Phospho-D-ribosylaminoformimino)-1-(5-phosphoribosyl)-imidazole-4-carboxamide <=> N-(5'-Phospho-D-1'-ribulosylformimino)-5-amino-1-(5''-phospho-D-ribosyl)-4-imidazolecarboxamide (R04640, EC 5.3.1.16). Catalysed by phosphoribosylformimino-5-aminoimidazole carboxamide ribotide isomerase: hisA (KJJ24_05220).
5. N-(5'-Phospho-D-1'-ribulosylformimino)-5-amino-1-(5''-phospho-D-ribosyl)-4-imidazolecarboxamide => D-erythro-1-(Imidazol-4-yl)glycerol 3-phosphate. N-(5'-Phospho-D-1'-ribulosylformimino)-5-amino-1-(5''-phospho-D-ribosyl)-4-imidazolecarboxamide + L-Glutamine <=> D-erythro-1-(Imidazol-4-yl)glycerol 3-phosphate + 1-(5'-Phosphoribosyl)-5-amino-4-imidazolecarboxamide + L-Glutamate (R04558, EC 4.3.2.10). Catalysed by imidazole glycerol-phosphate synthase subunit HisF: hisF (KJJ24_08120); imidazole glycerol-phosphate synthase subunit HisH: hisH (KJJ24_07430).
6. D-erythro-1-(Imidazol-4-yl)glycerol 3-phosphate => 3-(Imidazol-4-yl)-2-oxopropyl phosphate. D-erythro-1-(Imidazol-4-yl)glycerol 3-phosphate <=> 3-(Imidazol-4-yl)-2-oxopropyl phosphate + H2O (R03457, EC 4.2.1.19). Catalysed by imidazoleglycerol-phosphate dehydratase: hisB (KJJ24_10560).
7. 3-(Imidazol-4-yl)-2-oxopropyl phosphate => L-Histidinol phosphate. L-Histidinol phosphate + 2-Oxoglutarate <=> 3-(Imidazol-4-yl)-2-oxopropyl phosphate + L-Glutamate (R03243, EC 2.6.1.9). Catalysed by histidinol-phosphate aminotransferase: KJJ24_13050.
8. L-Histidinol phosphate => L-Histidinol. Reaction R03013.
9. L-Histidinol => L-Histidinal. L-Histidinol + NAD+ <=> L-Histidinal + NADH + H+ (R03012, EC 1.1.1.23). Catalysed by histidinol dehydrogenase: hisD (KJJ24_14110).
10. L-Histidinal => L-Histidine. L-Histidinal + H2O + NAD+ <=> L-Histidine + NADH + H+ (R01163, EC 1.1.1.23). Catalysed by histidinol dehydrogenase: hisD.

Shikimate pathway, phosphoenolpyruvate + erythrose-4P => chorismate (module M00022, partly present):
1. Phosphoenolpyruvate + D-Erythrose 4-phosphate => 2-Dehydro-3-deoxy-D-arabino-heptonate 7-phosphate. Phosphoenolpyruvate + D-Erythrose 4-phosphate + H2O <=> 2-Dehydro-3-deoxy-D-arabino-heptonate 7-phosphate + Orthophosphate (R01826, EC 2.5.1.54). Catalysed by 3-deoxy-7-phosphoheptulonate synthase: KJJ24_12110.
2. 2-Dehydro-3-deoxy-D-arabino-heptonate 7-phosphate => 3-Dehydroquinate. 2-Dehydro-3-deoxy-D-arabino-heptonate 7-phosphate <=> 3-Dehydroquinate + Orthophosphate (R03083, EC 4.2.3.4). Catalysed by 3-dehydroquinate synthase: aroB (KJJ24_04890).
3. 3-Dehydroquinate => 3-Dehydroshikimate. 3-Dehydroquinate <=> 3-Dehydroshikimate + H2O (R03084, EC 4.2.1.10). Catalysed by 3-dehydroquinate dehydratase II: aroQ (KJJ24_13805).
4. 3-Dehydroshikimate => Shikimate. Reaction R02413.
5. Shikimate => Shikimate 3-phosphate. ATP + Shikimate <=> ADP + Shikimate 3-phosphate (R02412, EC 2.7.1.71). Catalysed by shikimate kinase: KJJ24_09025.
6. Shikimate 3-phosphate => 5-O-(1-Carboxyvinyl)-3-phosphoshikimate. Phosphoenolpyruvate + Shikimate 3-phosphate <=> Orthophosphate + 5-O-(1-Carboxyvinyl)-3-phosphoshikimate (R03460, EC 2.5.1.19). Catalysed by 3-phosphoshikimate 1-carboxyvinyltransferase: aroA (KJJ24_03410).
7. 5-O-(1-Carboxyvinyl)-3-phosphoshikimate => Chorismate. 5-O-(1-Carboxyvinyl)-3-phosphoshikimate <=> Chorismate + Orthophosphate (R01714, EC 4.2.3.5). Catalysed by chorismate synthase: aroC (KJJ24_10095).

Tryptophan biosynthesis, chorismate => tryptophan (module M00023, partly present):
1. Chorismate => Anthranilate. Chorismate + Ammonia <=> Anthranilate + Pyruvate + H2O (R00985, EC 4.1.3.27). Catalysed by anthranilate synthase component I: KJJ24_09505. Alternatively: Chorismate + L-Glutamine <=> Anthranilate + Pyruvate + L-Glutamate (R00986, EC 4.1.3.27). Catalysed by anthranilate synthase component I: KJJ24_09505.
2. Anthranilate => N-(5-Phospho-D-ribosyl)anthranilate. N-(5-Phospho-D-ribosyl)anthranilate + Diphosphate <=> Anthranilate + 5-Phospho-alpha-D-ribose 1-diphosphate (R01073, EC 2.4.2.18). Catalysed by anthranilate phosphoribosyltransferase: trpD (KJJ24_03520).
3. N-(5-Phospho-D-ribosyl)anthranilate <=> 1-(2-Carboxyphenylamino)-1-deoxy-D-ribulose 5-phosphate (R03509, EC 5.3.1.24). Catalysed by phosphoribosylanthranilate isomerase: KJJ24_02480.
4. 1-(2-Carboxyphenylamino)-1-deoxy-D-ribulose 5-phosphate => Indoleglycerol phosphate. 1-(2-Carboxyphenylamino)-1-deoxy-D-ribulose 5-phosphate <=> Indoleglycerol phosphate + CO2 + H2O (R03508, EC 4.1.1.48). Catalysed by indole-3-glycerol phosphate synthase: trpC (KJJ24_07920).
5. Indoleglycerol phosphate => L-Tryptophan. L-Serine + Indoleglycerol phosphate <=> L-Tryptophan + D-Glyceraldehyde 3-phosphate + H2O (R02722, EC 4.2.1.20). Catalysed by tryptophan synthase alpha chain: KJJ24_00945; tryptophan synthase beta chain: trpB (KJJ24_13225).

Phenylalanine biosynthesis, chorismate => phenylpyruvate => phenylalanine (module M00024, partly present):
1. Chorismate <=> Prephenate (R01715, EC 5.4.99.5). Catalysed by chorismate mutase: aroH (KJJ24_07840).
2. Prephenate => Phenylpyruvate. Prephenate <=> Phenylpyruvate + H2O + CO2 (R01373, EC 4.2.1.51). Catalysed by prephenate dehydratase: pheA (KJJ24_10010).
3. Phenylpyruvate => L-Phenylalanine. L-Phenylalanine + 2-Oxoglutarate <=> Phenylpyruvate + L-Glutamate (R00694, EC 2.6.1.1, 2.6.1.9). Catalysed by aspartate aminotransferase: KJJ24_05525; histidinol-phosphate aminotransferase: KJJ24_13050.

Isoleucine biosynthesis, pyruvate => 2-oxobutanoate (module M00535, partly present):
1. Pyruvate => (R)-2-Methylmalate. Reaction R07399.
2. (R)-2-Methylmalate => 2-Methylmaleate. (R)-2-Methylmalate <=> 2-Methylmaleate + H2O (R03896, EC 4.2.1.35). Catalysed by 3-isopropylmalate/(R)-2-methylmalate dehydratase large subunit: leuC (KJJ24_10370); 3-isopropylmalate/(R)-2-methylmalate dehydratase small subunit: KJJ24_10365.
3. 2-Methylmaleate => D-erythro-3-Methylmalate. 2-Methylmaleate + H2O <=> D-erythro-3-Methylmalate (R03898, EC 4.2.1.35). Catalysed by 3-isopropylmalate/(R)-2-methylmalate dehydratase large subunit: leuC; 3-isopropylmalate/(R)-2-methylmalate dehydratase small subunit: KJJ24_10365.
4. D-erythro-3-Methylmalate => 2-Oxobutanoate. 2-Oxobutanoate + CO2 + NADH + H+ <=> D-erythro-3-Methylmalate + NAD+ (R00994, EC 1.1.1.85). Catalysed by 3-isopropylmalate dehydrogenase: leuB (KJJ24_05285).

Further reactions:
- N-Succinyl-2-L-amino-6-oxoheptanedioate => N-Succinyl-LL-2,6-diaminoheptanedioate. N-Succinyl-LL-2,6-diaminoheptanedioate + 2-Oxoglutarate <=> N-Succinyl-2-L-amino-6-oxoheptanedioate + L-Glutamate (R04475, EC 2.6.1.17). Catalysed by acetylornithine/N-succinyldiaminopimelate aminotransferase: KJJ24_07955.
- L-Homocysteine => L-Methionine. 5-Methyltetrahydrofolate + L-Homocysteine <=> Tetrahydrofolate + L-Methionine (R00946, EC 2.1.1.13). Catalysed by 5-methyltetrahydrofolate--homocysteine methyltransferase: metH (KJJ24_04305).
- L-Threonine => 2-Oxobutanoate. L-Threonine <=> 2-Oxobutanoate + Ammonia (R00996, EC 4.3.1.19). Catalysed by threonine dehydratase: ilvA (KJJ24_04765).
- L-Methionine => S-Adenosyl-L-methionine. Orthophosphate + Diphosphate + S-Adenosyl-L-methionine <=> ATP + L-Methionine + H2O (R00177, EC 2.5.1.6). Catalysed by S-adenosylmethionine synthetase: metK (KJJ24_09855).
- D-Fructose 1,6-bisphosphate <=> D-Glyceraldehyde 3-phosphate. D-Fructose 1,6-bisphosphate <=> Glycerone phosphate + D-Glyceraldehyde 3-phosphate (R01068, EC 4.1.2.13). Catalysed by fructose-bisphosphate aldolase, class I: KJJ24_04925; fructose-bisphosphate aldolase, class II: fba (KJJ24_05320).
- 3-Phospho-D-glycerate <=> 3-Phosphonooxypyruvate. 3-Phospho-D-glycerate + NAD+ <=> 3-Phosphonooxypyruvate + NADH + H+ (R01513, EC 1.1.1.95). Catalysed by D-3-phosphoglycerate dehydrogenase / 2-oxoglutarate reductase: serA (KJJ24_14560).
- 3-(4-Hydroxyphenyl)pyruvate => L-Tyrosine. L-Tyrosine + 2-Oxoglutarate <=> 3-(4-Hydroxyphenyl)pyruvate + L-Glutamate (R00734, EC 2.6.1.1, 2.6.1.9). Catalysed by aspartate aminotransferase: KJJ24_05525; histidinol-phosphate aminotransferase: KJJ24_13050.
- L-Arogenate => L-Phenylalanine. L-Arogenate <=> L-Phenylalanine + H2O + CO2 (R00691, EC 4.2.1.51). Catalysed by prephenate dehydratase: pheA.
- D-Ribose 5-phosphate => 5-Phospho-alpha-D-ribose 1-diphosphate. ATP + D-Ribose 5-phosphate <=> AMP + 5-Phospho-alpha-D-ribose 1-diphosphate (R01049, EC 2.7.6.1). Catalysed by ribose-phosphate pyrophosphokinase: KJJ24_07185.
- 3-Methyl-2-oxobutanoic acid => alpha-Isopropylmalate. alpha-Isopropylmalate + CoA <=> Acetyl-CoA + 3-Methyl-2-oxobutanoic acid + H2O (R01213, EC 2.3.3.13). Catalysed by 2-isopropylmalate synthase: KJJ24_07350.
- alpha-Isopropylmalate => (2R,3S)-3-Isopropylmalate. (2R,3S)-3-Isopropylmalate <=> alpha-Isopropylmalate (R10170, EC 4.2.1.33). Catalysed by 3-isopropylmalate/(R)-2-methylmalate dehydratase large subunit: leuC; 3-isopropylmalate/(R)-2-methylmalate dehydratase small subunit: KJJ24_10365.
- (2R,3S)-3-Isopropylmalate => 4-Methyl-2-oxopentanoate. (2R,3S)-3-Isopropylmalate + NAD+ <=> 4-Methyl-2-oxopentanoate + CO2 + NADH + H+ (R10052, EC 1.1.1.85). Catalysed by 3-isopropylmalate dehydrogenase: leuB.
- L-Aspartate <=> Oxaloacetate. L-Aspartate + 2-Oxoglutarate <=> Oxaloacetate + L-Glutamate (R00355, EC 2.6.1.1). Catalysed by aspartate aminotransferase: KJJ24_05525.
- L-Aspartate => L-Asparagine. ATP + L-Aspartate + L-Glutamine + H2O <=> AMP + Diphosphate + L-Asparagine + L-Glutamate (R00578, EC 6.3.5.4). Catalysed by asparagine synthase (glutamine-hydrolysing): asnB (KJJ24_01195), KJJ24_06370.
- L-Glutamate => L-Glutamine. ATP + L-Glutamate + Ammonia <=> ADP + Orthophosphate + L-Glutamine (R00253, EC 6.3.1.2). Catalysed by glutamine synthetase: glnA (KJJ24_03725), KJJ24_04015, KJJ24_05760.
- Glycine <=> L-Serine. 5,10-Methylenetetrahydrofolate + Glycine + H2O <=> Tetrahydrofolate + L-Serine (R00945, EC 2.1.2.1). Catalysed by glycine hydroxymethyltransferase: KJJ24_10385.
- L-Serine => Pyruvate. L-Serine <=> Pyruvate + Ammonia (R00220, EC 4.3.1.19). Catalysed by threonine dehydratase: ilvA.
- (S)-1-Pyrroline-5-carboxylate => L-Proline. L-Proline + NAD+ <=> (S)-1-Pyrroline-5-carboxylate + NADH + H+ (R01248, EC 1.5.1.2). Catalysed by pyrroline-5-carboxylate reductase: proC.
- O-Phospho-L-serine => L-Cysteine. O-Phospho-L-serine + Hydrogen sulfide <=> L-Cysteine + Orthophosphate (R07274, EC 2.5.1.47). Catalysed by cysteine synthase: cysK, KJJ24_11080.
- L-Histidinol => L-Histidine. L-Histidinol + 2 NAD+ + H2O <=> L-Histidine + 2 NADH + 2 H+ (R01158, EC 1.1.1.23). Catalysed by histidinol dehydrogenase: hisD.
- L-Leucine <=> 4-Methyl-2-oxopentanoate. L-Leucine + 2-Oxoglutarate <=> 4-Methyl-2-oxopentanoate + L-Glutamate (R01090, EC 2.6.1.42). Catalysed by branched-chain amino acid aminotransferase: KJJ24_04310.

Modules complete in this genome:
- Lysine biosynthesis, DAP aminotransferase pathway, aspartate => lysine (M00527)
- Valine/isoleucine biosynthesis, pyruvate => valine / 2-oxobutanoate => isoleucine (M00019)
- Cysteine biosynthesis, serine => cysteine (M00021)
- Ornithine biosynthesis, glutamate => ornithine (M00028)
- Citrate cycle, first carbon oxidation, oxaloacetate => 2-oxoglutarate (M00010)
- Glycolysis, core module involving three-carbon compounds (M00002)
- PRPP biosynthesis, ribose-5P => PRPP (M00005)
- Pentose phosphate pathway, non-oxidative phase, fructose-6P => ribose-5P (M00007)
- Proline biosynthesis, glutamate => proline (M00015)
- Threonine biosynthesis, aspartate => homoserine => threonine (M00018)
- Isoleucine biosynthesis, threonine => 2-oxobutanoate => isoleucine (M00570)
- Leucine biosynthesis, 2-oxoisovalerate => 2-oxoisocaproate (M00432)
- Arginine biosynthesis, ornithine => arginine (M00844)
